One subsystem of NL_bin_6_pep (JianfengLiu1/Biohydrogen_GEMs_iMeta), a genome-scale metabolic model of an organism or community that the file does not name: 58 reactions and 28 genes.
The model file names no subsystems; reactions are grouped by the subsystem or pathway that their identifiers have in BiGG, VMH, KEGG or MetaCyc, so a group may be only a fragment of its pathway.

- N-Acetyl-D-glucosamine [extracellular space] + Phosphoenolpyruvate [cytosol] -> N-Acetyl-D-glucosamine 6-phosphate [cytosol] + Pyruvate [cytosol]. N-Acetyl-D-glucosamine transport via PEP:Pyr PTS, encoded by NL_bin_6_GM000650.
- N-Acetyl-D-mannosamine [extracellular space] + H+ [extracellular space] -> N-Acetyl-D-mannosamine [cytosol] + H+ [cytosol]. N acetyl D mannosamine proton symport, no gene assigned.
- Acetate [cytosol] + H+ [extracellular space] -> Acetate [extracellular space] + H+ [cytosol]. Acetate reversible transport via proton symport, no gene assigned.
- Adenosine [extracellular space] + H+ [extracellular space] -> Adenosine [cytosol] + H+ [cytosol]. Adenosine transport in via proton symport, no gene assigned.
- Arbutin [extracellular space] + Phosphoenolpyruvate [cytosol] -> Arbutin 6-phosphate [cytosol] + Pyruvate [cytosol]. Arbutin transport via PEPPyr PTS, encoded by NL_bin_6_GM000650.
- ATP [cytosol] + Cadmium [cytosol] + H2O [cytosol] -> ADP [cytosol] + Cadmium [extracellular space] + H+ [cytosol] + Phosphate [cytosol]. Cadmium transport out via ABC system (EC 3.6.3.3, 3.6.3.46), encoded by NL_bin_6_GM000821.
- L-Citrulline [extracellular space] + H+ [extracellular space] -> L-Citrulline [cytosol] + H+ [cytosol]. Citrulline reversible transport via proton symport, no gene assigned.
- Co2+ [cytosol] <-> Co2+ [extracellular space]. Cobalt (Co+2) transport via diffusion (extracellular to cytoplasm), encoded by NL_bin_6_GM000358 or NL_bin_6_GM000507.
- Cys Gly [extracellular space] + H+ [extracellular space] -> Cys Gly [cytosol] + H+ [cytosol]. Cys Gly transport in via symport, no gene assigned.
- Ala L asp L [extracellular space] + ATP [cytosol] + H2O [cytosol] -> ADP [cytosol] + Ala L asp L [cytosol] + H+ [cytosol] + Phosphate [cytosol]. Dipeptide transport via ABC system  ala asp, no gene assigned.
- ATP [cytosol] + Gly pro L C7H12N2O3 [extracellular space] + H2O [cytosol] -> ADP [cytosol] + Gly pro L C7H12N2O3 [cytosol] + H+ [cytosol] + Phosphate [cytosol]. Dipeptide transport via ABC system  gly pro L, no gene assigned.
- ATP [cytosol] + Fe2+ [extracellular space] + H2O [cytosol] -> ADP [cytosol] + Fe2+ [cytosol] + H+ [cytosol] + Phosphate [cytosol]. Iron (II) transport via ABC system, encoded by NL_bin_6_GM001347 or NL_bin_6_GM001457.
- ATP [cytosol] + Iron (Fe3+) [extracellular space] + H2O [cytosol] -> ADP [cytosol] + Iron (Fe3+) [cytosol] + H+ [cytosol] + Phosphate [cytosol]. Iron (III) transport via ABC system (EC 3.6.3.30), encoded by NL_bin_6_GM001347 or NL_bin_6_GM001554 or (NL_bin_6_GM001347 and NL_bin_6_GM001554).
- D-Fructose [extracellular space] + Phosphoenolpyruvate [cytosol] -> D-Fructose 1-phosphate [cytosol] + Pyruvate [cytosol]. D-fructose transport via PEP:Pyr PTS, encoded by NL_bin_6_GM000650.
- D-Glucosamine [extracellular space] + Phosphoenolpyruvate [cytosol] -> D-Glucosamine 6-phosphate [cytosol] + Pyruvate [cytosol]. D-glucosamine transport via PEP:Pyr PTS, encoded by NL_bin_6_GM000650.
- ATP [cytosol] + D-Glucose [extracellular space] + H2O [cytosol] -> ADP [cytosol] + D-Glucose [cytosol] + H+ [cytosol] + Phosphate [cytosol]. D-glucose transport via ABC system (EC 3.6.3.17), encoded by NL_bin_6_GM001042.
- D-Glucose [extracellular space] + Phosphoenolpyruvate [cytosol] -> D-Glucose 6-phosphate [cytosol] + Pyruvate [cytosol]. D-glucose transport via PEP:Pyr PTS, encoded by NL_bin_6_GM000650.
- ATP [cytosol] + L-Glutamine [extracellular space] + H2O [cytosol] -> ADP [cytosol] + L-Glutamine [cytosol] + H+ [cytosol] + Phosphate [cytosol]. L-glutamine transport via ABC system (EC 3.6.3.21), encoded by NL_bin_6_GM000463.
- ATP [cytosol] + Glycerol 3-phosphate [extracellular space] + H2O [cytosol] -> ADP [cytosol] + Glycerol 3-phosphate [cytosol] + H+ [cytosol] + Phosphate [cytosol]. Sn-Glycerol 3-phosphate transport via ABC system (EC 3.6.3.20), encoded by NL_bin_6_GM001145.
- ATP [cytosol] + Gly-Leu [extracellular space] + H2O [cytosol] -> ADP [cytosol] + Gly-Leu [cytosol] + Phosphate [cytosol]. Gly-Leu ABC transporters, no gene assigned.
- ATP [cytosol] + Gly-Phe [extracellular space] + H2O [cytosol] -> ADP [cytosol] + Gly-Phe [cytosol] + Phosphate [cytosol]. Gly-Phe ABC transporters, no gene assigned.
- ATP [cytosol] + Gly-Tyr [extracellular space] + H2O [cytosol] -> ADP [cytosol] + Gly-Tyr [cytosol] + Phosphate [cytosol]. Gly-Try ABC transporters, no gene assigned.
- Hydrogen sulfide [cytosol] <-> Hydrogen sulfide [extracellular space]. H2s transport (diffusion), spontaneous (no gene).
- ATP [cytosol] + H2O [cytosol] + L-Isoleucine [extracellular space] -> ADP [cytosol] + H+ [cytosol] + L-Isoleucine [cytosol] + Phosphate [cytosol]. L-isoleucine transport via ABC system, no gene assigned.
- Potassium [extracellular space] <-> Potassium [cytosol]. Potassium transport via uniport (facilitated diffusion), encoded by NL_bin_6_GM001364.
- H+ [extracellular space] + Lipoate [extracellular space] -> H+ [cytosol] + Lipoate [cytosol]. Lipoate transport via proton symport, encoded by NL_bin_6_GM001398.
- ATP [cytosol] + H2O [cytosol] + Lysine-glutamine-glycine tripeptide [extracellular space] -> ADP [cytosol] + H+ [cytosol] + Lysine-glutamine-glycine tripeptide [cytosol] + Phosphate [cytosol]. Tripeptide transport, no gene assigned.
- ATP [cytosol] + H2O [cytosol] + Maltotriose [extracellular space] -> ADP [cytosol] + H+ [cytosol] + Maltotriose [cytosol] + Phosphate [cytosol]. Maltotriose transport via ABC system (EC 3.6.3), encoded by NL_bin_6_GM000574.
- ATP [cytosol] + H2O [cytosol] + Maltose [extracellular space] -> ADP [cytosol] + H+ [cytosol] + Maltose [cytosol] + Phosphate [cytosol]. Maltose transport via ABC system (EC 3.6.3.19), encoded by NL_bin_6_GM000574 or NL_bin_6_GM001042.
- D-Mannose [extracellular space] + Phosphoenolpyruvate [cytosol] -> D-Mannose 6-phosphate [cytosol] + Pyruvate [cytosol]. D-mannose transport via PEP:Pyr PTS, encoded by NL_bin_6_GM000650.
- ATP [cytosol] + H2O [cytosol] + D-Methionine [extracellular space] -> ADP [cytosol] + H+ [cytosol] + D-Methionine [cytosol] + Phosphate [cytosol]. D-methionine transport via ABC system, encoded by NL_bin_6_GM000463.
- ATP [cytosol] + H2O [cytosol] + L-Methionine [extracellular space] -> ADP [cytosol] + H+ [cytosol] + L-Methionine [cytosol] + Phosphate [cytosol]. L-methionine transport via ABC system, encoded by NL_bin_6_GM000463.
- Magnesium [cytosol] <-> Magnesium [extracellular space]. Magnesium transport in/out via permease (no H+), encoded by NL_bin_6_GM000358 or NL_bin_6_GM000507.
- D-Mannitol [extracellular space] + Phosphoenolpyruvate [cytosol] -> D-Mannitol 1-phosphate [cytosol] + Pyruvate [cytosol]. Mannitol transport via PEP:Pyr PTS, encoded by NL_bin_6_GM000650.
- ATP [cytosol] + H2O [cytosol] + Manganese [extracellular space] -> ADP [cytosol] + H+ [cytosol] + Manganese [cytosol] + Phosphate [cytosol]. Manganese transport via ABC system (EC 3.6.3.35), encoded by NL_bin_6_GM000232 or (NL_bin_6_GM000687 and NL_bin_6_GM000688).
- 4 H+ [cytosol] + Sodium [cytosol] + NADH [cytosol] + Ubiquinone-8 [cytosol] -> 3 H+ [periplasm] + Sodium [periplasm] + NAD+ [cytosol] + Ubiquinol-8 [cytosol]. NADH: quinone oxidoreductas, NQR-type, encoded by NL_bin_6_GM001251 and NL_bin_6_GM001252 and NL_bin_6_GM001253 and NL_bin_6_GM001255.
- Potassium [periplasm] + Sodium [periplasm] -> Potassium [cytosol] + Sodium [cytosol]. Potassium/sodium symport system (periplasm), encoded by NL_bin_6_GM001364.
- ATP [cytosol] + H2O [cytosol] + Nickel [extracellular space] -> ADP [cytosol] + H+ [cytosol] + Nickel [cytosol] + Phosphate [cytosol]. Nickel transport via ABC system (EC 3.6.3.24), encoded by NL_bin_6_GM000463.
- H2O [cytosol] + Sodium [cytosol] + Diphosphate [cytosol] -> H+ [cytosol] + Sodium [extracellular space] + 2 Phosphate [cytosol]. Inorganic diphosphatase (sodium translocation), encoded by NL_bin_6_GM001335.
- ATP [cytosol] + H2O [cytosol] + Proline-histidine-glutamine tripeptide [extracellular space] -> ADP [cytosol] + H+ [cytosol] + Phosphate [cytosol] + Proline-histidine-glutamine tripeptide [cytosol]. Tripeptide Opp3 transport, no gene assigned.
- ATP [cytosol] + H2O [cytosol] + Putrescine [extracellular space] -> ADP [cytosol] + H+ [cytosol] + Phosphate [cytosol] + Putrescine [cytosol]. Putrescine transport via ABC system (EC 3.6.3.31), encoded by NL_bin_6_GM001021 or (NL_bin_6_GM000571 and NL_bin_6_GM000572 and NL_bin_6_GM000573 and NL_bin_6_GM001021).
- ATP [cytosol] + H2O [cytosol] + Iron bound extracellular staphyloferrin A [extracellular space] -> ADP [cytosol] + Fe2+ [cytosol] + H+ [cytosol] + Phosphate [cytosol] + Staphyloferrin A [cytosol]. Siderophore Mediated Iron Acquisition: Staphyloferrin B transport via ABC, encoded by NL_bin_6_GM001347.
- ATP [cytosol] + H2O [cytosol] + Staphyloferrin A [cytosol] -> ADP [cytosol] + H+ [cytosol] + Phosphate [cytosol] + Staphyloferrin A [extracellular space]. Siderophore Mediated Iron Acquisition: Staphyloferrin A export, encoded by NL_bin_6_GM001347.
- ATP [cytosol] + H2O [cytosol] + Spermidine [extracellular space] -> ADP [cytosol] + H+ [cytosol] + Phosphate [cytosol] + Spermidine [cytosol]. Spermidine transport via ABC system (EC 3.6.3.31), encoded by NL_bin_6_GM000571 and NL_bin_6_GM000572 and NL_bin_6_GM000573 and NL_bin_6_GM001021.
- H+ [extracellular space] + L-Threonine [extracellular space] -> H+ [cytosol] + L-Threonine [cytosol]. L threonine reversible transport via proton symport, no gene assigned.
- H+ [extracellular space] + L-Tryptophan [extracellular space] -> H+ [cytosol] + L-Tryptophan [cytosol]. L tryptophan reversible transport via proton symport, no gene assigned.
- ATP [cytosol] + H2O [cytosol] + L-Valine [extracellular space] -> ADP [cytosol] + H+ [cytosol] + Phosphate [cytosol] + L-Valine [cytosol]. L-valine transport via ABC system, no gene assigned.
- ATP [cytosol] + H2O [cytosol] + Zinc [extracellular space] -> ADP [cytosol] + H+ [cytosol] + Phosphate [cytosol] + Zinc [cytosol]. Zinc transport via ABC system (EC 3.6.3.5), encoded by NL_bin_6_GM000687 or NL_bin_6_GM000821 or (NL_bin_6_GM000687 and NL_bin_6_GM000688).
- R Acetoin [extracellular space] + ATP [cytosol] + H2O [cytosol] -> R Acetoin [cytosol] + ADP [cytosol] + H+ [cytosol] + Phosphate [cytosol]. Acetoin transport via ABC system, encoded by NL_bin_6_GM000908 or NL_bin_6_GM001001.
- R Acetoin [cytosol] + ATP [cytosol] + H2O [cytosol] -> R Acetoin [extracellular space] + ADP [cytosol] + H+ [cytosol] + Phosphate [cytosol]. Acetoin efflux  via ABC system, encoded by NL_bin_6_GM000908.
- ATP [cytosol] + Copper [extracellular space] + H2O [cytosol] -> ADP [cytosol] + Copper [cytosol] + H+ [cytosol] + Phosphate [cytosol]. Copper transport via ABC system (EC 3.6.3.4), encoded by NL_bin_6_GM001385.
- ATP [cytosol] + Copper [cytosol] + H2O [cytosol] -> ADP [cytosol] + Copper [extracellular space] + H+ [cytosol] + Phosphate [cytosol]. Copper export via ATPase (EC 3.6.3.4), encoded by NL_bin_6_GM001385.
Boundary reactions, cytosol, both ways: Benzaldehyde; Diacetyl; Hydrogen.
Boundary reactions, extracellular space, both ways: Coenzyme A; Chloride.
Boundary reactions, extracellular space, leaves the system: Folate.

Subsystem: Transport